Cardiolipin Biosynthesis CL(8:0/13:0/14:0/i-14:0) (SMP0227561)

Organism: Homo sapiens
Category: Metabolite Pathway / Metabolic

Summary
Cardiolipin (CL) is an important component of the inner mitochondrial membrane where it constitutes about 20% of the total lipid composition. It is essential for the optimal function of numerous enzymes that are involved in mitochondrial energy metabolism (Wikipedia). Cardiolipin biosynthesis occurs mainly in the mitochondria, but there also exists an alternative synthesis route for CDP-diacylglycerol that takes place in the endoplasmic reticulum. This second route may supplement this pathway. All membrane-localized enzymes are coloured dark green in the image. First, dihydroxyacetone phosphate (or glycerone phosphate) from glycolysis is used by the cytosolic enzyme glycerol-3-phosphate dehydrogenase [NAD(+)] to synthesize sn-glycerol 3-phosphate. Second, the mitochondrial outer membrane enzyme glycerol-3-phosphate acyltransferase esterifies an acyl-group to the sn-1 position of sn-glycerol 3-phosphate to form 1-acyl-sn-glycerol 3-phosphate (lysophosphatidic acid or LPA). Third, the enzyme 1-acyl-sn-glycerol-3-phosphate acyltransferase converts LPA into phosphatidic acid (PA or 1,2-diacyl-sn-glycerol 3-phosphate) by esterifying an acyl-group to the sn-2 position of the glycerol backbone. PA is then transferred to the inner mitochondrial membrane to continue cardiolipin synthesis. Fourth, magnesium-dependent phosphatidate cytidylyltransferase catalyzes the conversion of PA into CDP-diacylglycerol. Fifth, CDP-diacylglycerol--glycerol-3-phosphate 3-phosphatidyltransferase synthesizes phosphatidylglycerophosphate (PGP). Sixth, phosphatidylglycerophosphatase and protein-tyrosine phosphatase dephosphorylates PGP to form phosphatidylglycerol (PG). Last, cardiolipin synthase catalyzes the synthesis of cardiolipin by transferring a phosphatidyl group from a second CDP-diacylglycerol to PG. It requires a divalent metal cation cofactor.

Proteins
Glycerol-3-phosphate dehydrogenase [NAD(+)], cytoplasmic (GPD1, P21695); 1-Acyl-sn-glycerol-3-phosphate acyltransferase epsilon (AGPAT5, Q9NUQ2); Phosphatidate cytidylyltransferase 2 (CDS2, O95674); CDP-diacylglycerol--glycerol-3-phosphate 3-phosphatidyltransferase, mitochondrial (PGS1, Q32NB8); Phosphatidylglycerophosphatase and protein-tyrosine phosphatase 1 (PTPMT1, Q8WUK0); Cardiolipin synthase (CRLS1, Q9UJA2); Glycerol-3-phosphate acyltransferase

Genes in the diagram
GPAM

Metabolites
Coenzyme A; Cytidine monophosphate; Cytidine triphosphate; Dihydroxyacetone phosphate; Glycerol 3-phosphate; Hydrogen Ion; LysoPA(8:0/0:0); NAD; NADH; Octanoyl-CoA; PA(8:0/13:0); PG(16:0/16:0); Phosphate; Pyrophosphate; Tridecanoyl-CoA; Water

Reactions among these elements
1. Dihydroxyacetone phosphate + NADH => Glycerol 3-phosphate + NAD; enzyme: Glycerol-3-phosphate dehydrogenase [NAD(+)], cytoplasmic (GPD1)
2. Octanoyl-CoA + Glycerol 3-phosphate => Coenzyme A + LysoPA(8:0/0:0); enzyme: Glycerol-3-phosphate acyltransferase (GPAM)
3. LysoPA(8:0/0:0) + Tridecanoyl-CoA => Coenzyme A + PA(8:0/13:0); enzyme: 1-Acyl-sn-glycerol-3-phosphate acyltransferase epsilon

References
PMID 16678169, PMID 21173190, PMID 22409430, PMID 18238778, PMID 24549054, PMID 7772607, PMID 14702039, PMID 17974005